One subsystem of AGORA2 Salmonella bongori NCTC 12419, a genome-scale metabolic model of Salmonella bongori NCTC 12419, version 2.01: 6 reactions and 8 genes.

reaction | equation | compartment | EC | gene rule | PMID
UTP-Glucose-1-Phosphate Uridylyltransferase | D-Glucose 1-phosphate + H+ + UTP <=> Diphosphate + UDPglucose | cytosol | 2.7.7.9 | galF or galU | -
UDPglucose 4-Epimerase | UDPglucose <=> UDP-D-galactose(2-) | cytosol | 5.1.3.2 | galE or SBG_RS09865 or galE | -
Galactose-1-Phosphate Uridylyltransferase | D-galactopyranose 1-phosphate + H+ + UTP <=> Diphosphate + UDP-D-galactose(2-) | cytosol | 2.7.7.10, 2.7.7.64 | galT | -
Galactitol-1-phosphate dehydrogenase | Galactitol 1-phosphate + NAD+ <=> H+ + NADH + D-Tagatose 6-phosphate | cytosol | 1.1.1.251 | gatD | -
b-galactosidase | H2O + Lactose => D-Galactose + D-glucose | cytosol | 3.2.1.23 | SBG_RS01680 | -
Galactokinase | ATP + D-Galactose => ADP + D-galactopyranose 1-phosphate + H+ | cytosol | 2.7.1.6 | galK | -

Genes: galK, galT, galF, galU, gatD, SBG_RS01680, galE, SBG_RS09865

Subsystem: Galactose metabolism